De Novo Triacylglycerol Biosynthesis TG(i-21:0/12:0/a-13:0) (SMP0103971, PW105011)

Organism: Mus musculus
Category: Metabolic

Reactions:
1. NADH + Dihydroxyacetone phosphate + Hydrogen Ion => NAD + Glycerol 3-phosphate; catalysed by Glycerol-3-phosphate dehydrogenase [NAD(+)], cytoplasmic (Gpd1)
2. Isoheneicosanoyl-CoA + Glycerol 3-phosphate => Coenzyme A + LPA(i-21:0/0:0); catalysed by Glycerol-3-phosphate acyltransferase 1, mitochondrial (Gpam)
3. Transport: LPA(i-21:0/0:0) [Mitochondrial Outer Membrane] => LPA(i-21:0/0:0) [Endoplasmic Reticulum Membrane]
4. LPA(i-21:0/0:0) + Lauroyl-CoA => Coenzyme A + PA(i-21:0/12:0); catalysed by 1-acyl-sn-glycerol-3-phosphate acyltransferase beta (Agpat2)
5. Water + PA(i-21:0/12:0) => DG(i-21:0/12:0/0:0) + Phosphate; catalysed by Phosphatidate phosphatase LPIN1 (Lpin1)
6. Anteisotridecanoyl-CoA + DG(i-21:0/12:0/0:0) => Coenzyme A + TG(i-21:0/12:0/a-13:0); catalysed by Diacylglycerol O-acyltransferase 1 (Dgat1)

Linked pathways:
Glycolysis via Dihydroxyacetone phosphate

Proteins:
Diacylglycerol O-acyltransferase 1 (Dgat1, Q9Z2A7); Glycerol-3-phosphate acyltransferase 1, mitochondrial (Gpam, Q61586); Phosphatidate phosphatase LPIN1 (Lpin1, Q91ZP3); 1-acyl-sn-glycerol-3-phosphate acyltransferase beta (Agpat2, Q8K3K7); Glycerol-3-phosphate dehydrogenase [NAD(+)], cytoplasmic (Gpd1, P13707)

Metabolites:
Anteisotridecanoyl-CoA; Coenzyme A; DG(i-21:0/12:0/0:0); Dihydroxyacetone phosphate; Glycerol 3-phosphate; Hydrogen Ion; Isoheneicosanoyl-CoA; LPA(i-21:0/0:0); Lauroyl-CoA; NAD; NADH; PA(i-21:0/12:0); Phosphate; TG(i-21:0/12:0/a-13:0); Water

Description:
A triglyceride (TG, triacylglycerol, TAG, or triacylglyceride) is an ester derived from glycerol and three fatty acids. Triglycerides are the main constituents of body fat in humans and other animals, as well as vegetable fat. They are also present in the blood to enable the bidirectional transference of adipose fat and blood glucose from the liver, and are a major component of human skin oils (Wikipedia). De novo biosynthesis of triglycerides is also known as the phosphatidic acid pathway, and it is mainly associated with the liver and adipose tissue. All membrane-localized enzymes are coloured dark green in the image. First, dihydroxyacetone phosphate (or glycerone phosphate) from glycolysis is used by the cytosolic enzyme glycerol-3-phosphate dehydrogenase [NAD(+)] to synthesize sn-glycerol 3-phosphate. Second, the mitochondrial outer membrane enzyme glycerol-3-phosphate acyltransferase esterifies an acyl-group to the sn-1 position of sn-glycerol 3-phosphate to form 1-acyl-sn-glycerol 3-phosphate (lysophosphatidic acid or LPA). The next three steps are localized to the endoplasmic reticulum membrane. The enzyme 1-acyl-sn-glycerol-3-phosphate acyltransferase converts LPA into phosphatidic acid (1,2-diacyl-sn-glycerol 3-phosphate) by esterifying an acyl-group to the sn-2 position of the glycerol backbone. Next, magnesium-dependent phosphatidate phosphatase catalyzes the conversion of phosphatidic acid into diacylglycerol. Last, the enzyme diacylglycerol O-acyltransferase synthesizes triacylglycerol from diacylglycerol and a fatty acyl-CoA.